filtered-Reactions.tbl (DriesClose/Validation-PaRMMoSaHN): PWY-8425
Organism: an organism or community that the file does not name
14 reactions and 5 genes.

reaction | equation | compartment | EC | gene rule | PMID
Acetyl-CoA:acetyl-CoA C-acetyltransferase | 2 Acetyl-CoA <-> CoA + Acetoacetyl-CoA | cytosol | 2.3.1.16, 2.3.1.9 | BCPNCO_14705 or BCPNCO_19510 | -
(R)-3-Hydroxybutanoyl-CoA:NADP+ oxidoreductase | H+ + NADPH + Acetoacetyl-CoA -> NADP + (R)-3-Hydroxybutanoyl-CoA | cytosol | 1.1.1.36 | BCPNCO_17690 or BCPNCO_18240 | -
(3R)-3-Hydroxybutanoyl-CoA hydro-lyase | (R)-3-Hydroxybutanoyl-CoA <-> H2O + Crotonyl-CoA | cytosol | 4.2.1.150 | - | -
(S)-3-Hydroxybutanoyl-CoA hydro-lyase | (S)-3-Hydroxybutyryl-CoA <-> H2O + Crotonyl-CoA | cytosol | 4.2.1.150 | - | -
rxn03874 | H2O + H+ + Crotonyl-CoA <-> 3-Hydroxybutanoyl-CoA | cytosol | 4.2.1.150 | - | -
(S)-3-Hydroxybutanoyl-CoA:NADP+ oxidoreductase | 2 H+ + NADPH + Acetoacetyl-CoA -> NADP + 3-Hydroxybutanoyl-CoA | cytosol | 1.1.1.157 | BCPNCO_13885 or BCPNCO_17690 or BCPNCO_18240 | -
3_Hydroxybutyryl_CoA_reductase | NAD + M_3_Hydroxybutyryl_CoA <-> 2 H+ + NADH + Acetoacetyl-CoA | cytosol | 1.1.1.36 | BCPNCO_17690 or BCPNCO_18240 | -
butanoyl-CoA:acetyl-CoA C-butanoyltransferase | Acetyl-CoA + Butyryl-CoA <-> CoA + 3-Oxohexanoyl-CoA | cytosol | 2.3.1.9, 2.3.1.16 | BCPNCO_14705 or BCPNCO_19510 | -
(3R)-3-Hydroxyacyl-CoA:NADP+ oxidoreductase | H+ + NADPH + 3-Oxohexanoyl-CoA <-> NADP + (R)-Hydroxyhexanoyl-CoA | cytosol | 1.1.1.36 | BCPNCO_17690 or BCPNCO_18240 | -
(3R)-3-Hydroxyacyl-CoA:NADP+ oxidoreductase | NADP + (R)-3-Hydroxyacyl-CoA <-> H+ + NADPH + 3-Oxoacyl-CoA | cytosol | 1.1.1.36 | BCPNCO_17690 or BCPNCO_18240 | -
(3R)-3-Hydroxyacyl-CoA:NADP+ oxidoreductase | H+ + NADPH + 3-Oxodecanoyl-CoA <-> NADP + (R)-Hydroxydecanoyl-CoA | cytosol | 1.1.1.36 | BCPNCO_17690 or BCPNCO_18240 | -
(R)-Hydroxyacyl-CoA:NADP oxidoreductase | H+ + NADPH + 3-Oxododecanoyl-CoA <-> NADP + (R)-3-Hydroxydodecanoyl-CoA | cytosol | 1.1.1.36 | BCPNCO_17690 or BCPNCO_18240 | -
(3R)-3-Hydroxyacyl-CoA:NADP+ oxidoreductase | H+ + NADPH + 3-Oxotetradecanoyl-CoA <-> NADP + (R)-3-hydroxytetradecanoyl-coa | cytosol | 1.1.1.36 | BCPNCO_17690 or BCPNCO_18240 | -
(3R)-3-Hydroxyacyl-CoA:NADP+ oxidoreductase | H+ + NADPH + 3-Oxooctanoyl-CoA <-> NADP + (R)-Hydroxyoctanoyl-CoA | cytosol | 1.1.1.36 | BCPNCO_17690 or BCPNCO_18240 | -